One subsystem of AGORA2 Staphylococcus aureus M0944, a genome-scale metabolic model of Staphylococcus aureus M0944, version 2.01: 9 reactions and 14 genes.

1. Acetyl Coenzyme A C-Acetyltransferase, EC 2.3.1.9
   2 Acetyl-CoA ⇌ Acetoacetyl-CoA + CoA  (cytosol)
   Genes: (U3S_RS03770 or U3S_RS04405 or U3S_RS05500) or (U3S_RS04405 or U3S_RS05500)
   Rhea 21039; KEGG R00238; MetaNetX MNXR95194

2. anthranilate synthase, EC 4.1.3.27
   chorismate + L-glutamine → anthranilate + L-glutamate + H+ + Pyruvate  (cytosol)
   Genes: 1158703.3.1158_1.peg or 1158703.3.1159_2.peg
   MetaNetX MNXR32743

3. anthranilate phosphoribosyltransferase, EC 2.4.2.18
   anthranilate + 5-Phospho-alpha-D-ribose 1-diphosphate → Diphosphate + N-(5-Phospho-D-ribosyl)anthranilate  (cytosol)
   Genes: 1158703.3.1160_5.peg
   MetaNetX MNXR68365

4. phosphoribosylanthranilate isomerase, EC 5.3.1.24
   N-(5-Phospho-D-ribosyl)anthranilate ⇌ 1-(2-Carboxyphenylamino)-1-deoxy-D-ribulose 5-phosphate  (cytosol)
   Genes: 1158703.3.1162_6.peg
   MetaNetX MNXR4422

5. indole-3-glycerol-phosphate synthase, EC 4.1.1.48
   1-(2-Carboxyphenylamino)-1-deoxy-D-ribulose 5-phosphate + H+ → C-(3-Indolyl)-glycerol 3-phosphate + CO2 + H2O  (cytosol)
   Genes: 1158703.3.1161_9.peg
   MetaNetX MNXR3091

6. tryptophan synthase (indoleglycerol phosphate), EC 4.2.1.20
   C-(3-Indolyl)-glycerol 3-phosphate + L-serine → Glyceraldehyde 3-phosphate + H2O + L-tryptophan  (cytosol)
   Genes: 1158703.3.1163_11.peg or 1158703.3.1164_10.peg
   MetaNetX MNXR7565

7. (1S,2R)-1-C-(indol-3-yl)glycerol 3-phosphate, EC 4.2.1.20
   C-(3-Indolyl)-glycerol 3-phosphate ⇌ Glyceraldehyde 3-phosphate + Indole  (cytosol)
   Genes: U3S_RS09220 and U3S_RS09225
   MetaNetX MNXR9546

8. tryptophan synthase (indole), EC 4.2.1.122, 4.2.1.20
   Indole + L-serine → H2O + L-tryptophan  (cytosol)
   Genes: U3S_RS09225 and U3S_RS09220

9. anthranilate synthase 2, EC 4.1.3.27
   chorismate + Ammonium → anthranilate + H2O + H+ + Pyruvate  (cytosol)
   Genes: U3S_RS09200 and U3S_RS09195
   MetaNetX MNXR81688

Genes: U3S_RS03770, U3S_RS04405, U3S_RS05500, 1158703.3.1160_5.peg, 1158703.3.1158_1.peg, 1158703.3.1159_2.peg, U3S_RS09200, U3S_RS09195, 1158703.3.1161_9.peg, 1158703.3.1162_6.peg, 1158703.3.1163_11.peg, 1158703.3.1164_10.peg, U3S_RS09225, U3S_RS09220

Subsystem: Tryptophan metabolism